Folate Metabolism in an organism or community that the file does not name
Subsystem of pig_core (SizheQiu/PigGEM2025), a genome-scale metabolic model of an organism or community that the file does not name. It holds 4 reactions and 12 genes.
The model file names no subsystems; reactions are grouped by the subsystem or pathway that their identifiers have in BiGG, VMH, KEGG or MetaCyc, so a group may be only a fragment of its pathway.

reaction | equation | compartment | EC | gene rule | PMID
FTCD: Formimidoyltransferase cyclodeaminase reversible | 5-Formiminotetrahydrofolate + 2 H+ → 5,10-Methenyltetrahydrofolate + Ammonium | cytosol | 4.3.1.4 | NP_999440.1 | -
MTHFC: Methenyltetrahydrofolate cyclohydrolase | H2O + 5,10-Methenyltetrahydrofolate ⇌ 10-Formyltetrahydrofolate + H+ | cytosol | 1.5.1.15, 3.5.4.9 | XP_001924364.2 or XP_020955572.1 or XP_020942438.1 | -
FTHFDH: 10-formyltetrahydrofolate:NADP+ oxidoreductase | 10-Formyltetrahydrofolate + H2O + NADP+ → CO2 + H+ + NADPH + 5,6,7,8-Tetrahydrofolate | cytosol | 1.5.1.6 | XP_020953871.1 or NP_001231576.1 or XP_001926622.4 or XP_020950265.1 or XP_020950257.1 or XP_020920570.1 or XP_020954233.1 or XP_020950268.1 | -
FTHFLi: Formate-tetrahydrofolate ligase | ATP + Formate + 5,6,7,8-Tetrahydrofolate ⇌ 10-Formyltetrahydrofolate + ADP + Phosphate | cytosol | 6.3.4.3 | XP_001924364.2 or XP_020955572.1 or XP_020942438.1 | -